One subsystem of Generated by homology with MetaCyc database (JunGeng/Microbiota-D3), a genome-scale metabolic model of Parabacteroides merdae ATCC 43184: 5 reactions and 6 genes.

reaction | equation | compartment | EC | gene rule | PMID
2-keto-3-deoxygluconate kinase;2-dehydro-3-deoxygluconokinase;2-keto-3-deoxy-gluconate kinase;2-dehydro-3-deoxy-D-gluconate kinase;2-dehydro-3-deoxygluconate kinase | 2-dehydro-3-deoxy-D-gluconate + ATP => 2-dehydro-3-deoxy-D-gluconate 6-phosphate + ADP + H+ | system | 2.7.1.178, 2.7.1.45 | DY317_RS10555 [WP_005633413.1] | -
2-dehydro-3-deoxy-D-gluconate-6-phosphate aldolase;2-keto-3-deoxygluconate 6-phosphate aldolase;2-dehydro-3-deoxy-phosphogluconate aldolase;2-dehydro-3-deoxy-D-gluconate-6-phosphate D-glyceraldehyde-3-phosphate-lyase (pyruvate-forming) | 2-dehydro-3-deoxy-D-gluconate 6-phosphate => D-glyceraldehyde 3-phosphate + pyruvate | system | 4.1.2.55, 4.1.2.14 | DY317_RS10550 [WP_005633416.1] | -
2,3-bisphosphoglycerate-independent phosphoglycerate mutase;2,3-bisphosphoglycerate-dependent phosphoglycerate mutase;cofactor-independent phosphoglycerate mutase | 2-phospho-D-glycerate <=> 3-phospho-D-glycerate | system | 5.4.2.12 | gpmI [WP_005634279.1] or DY317_RS03850 [WP_005640046.1] | -
enolase;phosphoglycerate enolase;phosphopyruvate hydratase | 2-phospho-D-glycerate <=> phosphoenolpyruvate + H2O | system | 4.2.1.11 | eno [WP_005634808.1] | -
pyruvate kinase | ADP + phosphoenolpyruvate + H+ => ATP + pyruvate | system | 2.7.1.40 | pyk [WP_005644598.1] | -

Genes: DY317_RS10550, DY317_RS10555, gpmI, DY317_RS03850, eno, pyk

Subsystem: Entner-Doudoroff pathway III (semi-phosphorylative)